beta-Alanine metabolism in an organism or community that the file does not name
Subsystem of initial_model (xw685813-arch/ecixeh674), a genome-scale metabolic model of an organism or community that the file does not name. It holds 3 reactions and 3 genes.
The model file names no subsystems; reactions are grouped by the subsystem or pathway that their identifiers have in BiGG, VMH, KEGG or MetaCyc, so a group may be only a fragment of its pathway.

1. L-Aspartate 1-carboxy-lyase, EC 4.1.1.11, 4.1.1.15
   L-Aspartate + H+ → CO2 + beta-Alanine  (cytosol)

2. 3-aminopropanal:NAD+ oxidoreductase, EC 1.2.1.-, 1.2.1.5, 1.2.1.19, 1.2.1.3
   NADH + 2 H+ + beta-Alanine ⇌ H2O + NAD + 3-Aminopropanal  (cytosol)
   Genes: Y3.CDS.682 and Y3.CDS.741

3. (R)-Pantoate:beta-alanine ligase (AMP-forming), EC 6.3.2.1
   ATP + beta-Alanine + Pantoate → PPi + AMP + 2 H+ + PAN  (cytosol)
   Genes: Y3.CDS.83